One subsystem of AGORA2 Streptococcus agalactiae MRI Z1 012, a genome-scale metabolic model of Streptococcus agalactiae MRI Z1 012, version 2.01: 22 reactions and 19 genes.

- 2 ATP + L-glutamine + H2O + Bicarbonate => 2 ADP + Carbamoyl phosphate + L-glutamate + 2 H+ + phosphate in the cytosol. Carbamoyl-Phosphate Synthase (Glutamine-Hydrolysing) (EC 6.3.5.5), encoded by 1154863.3.1226_1.peg or 1154863.3.1227_4.peg or 1154863.3.767_4.peg.
- L-aspartate + Carbamoyl phosphate => N-Carbamoyl-L-aspartate + H+ + phosphate in the cytosol. aspartate carbamoyltransferase (EC 2.1.3.2), encoded by 1154863.3.1228_5.peg.
- (S)-dihydroorotate + H2O <=> N-Carbamoyl-L-aspartate + H+ in the cytosol. Dihydroorotase (EC 3.5.2.3), encoded by 1154863.3.1229_6.peg or 1154863.3.2059_6.peg.
- ATP + L-glutamine + H2O + UTP => ADP + CTP + L-glutamate + 2 H+ + phosphate in the cytosol. CTP Synthase (Glutamine) (EC 6.3.4.2), encoded by 1154863.3.1060_19.peg.
- (S)-dihydroorotate + Fumarate => Orotate + Succinate in the cytosol. Fumarate dependent DHORD (EC 1.3.98.1), encoded by 1154863.3.1535_9.peg.
- Orotate + 5-Phospho-alpha-D-ribose 1-diphosphate => Orotidine 5-phosphate + Diphosphate in the cytosol. Orotidine-5-phosphate pyrophosphate phosphoribosyltransferase (EC 2.4.2.10), encoded by 1154863.3.1230_13.peg.
- H+ + Orotidine 5-phosphate => CO2 + UMP in the cytosol. Orotidine-5-Phosphate Decarboxylase (EC 4.1.1.23), encoded by 1154863.3.1231_14.peg.
- ATP + Uridine => ADP + H+ + UMP in the cytosol. Uridine Kinase (ATP:Uridine) (EC 2.7.1.213, 2.7.1.48), encoded by SAG0139_RS114625 or udk [WP_001227823.1].
- Cytidine + dCTP => CMP + dCDP + H+ in the cytosol. cytidine kinase (dCTP:Cytidine) (EC 2.7.1.48), encoded by SAG0139_RS114625.
- Cytidine + dUTP => CMP + dUDP + H+ in the cytosol. cytidine kinase (dUTP:Cytidine) (EC 2.7.1.48), encoded by SAG0139_RS114625.
- Cytidine + dATP => CMP + dADP + H+ in the cytosol. cytidine kinase (dATP:Cytidine) (EC 2.7.1.48), encoded by SAG0139_RS114625.
- Cytidine + dGTP => CMP + dGDP + H+ in the cytosol. cytidine kinase (dGTP:Cytidine) (EC 2.7.1.48), encoded by SAG0139_RS114625.
- Cytidine + dTTP => CMP + dTDP + H+ in the cytosol. cytidine kinase (dTTP:Cytidine) (EC 2.7.1.48), encoded by SAG0139_RS114625.
- GTP + Uridine => GDP + H+ + UMP in the cytosol. uridine kinase (GTP:Uridine) (EC 2.7.1.48), encoded by SAG0139_RS114625 or udk [WP_001227823.1].
- ITP(3-) + Uridine => H+ + IDP(3-) + UMP in the cytosol. uridine kinase (ITP:Uridine) (EC 2.7.1.48), encoded by SAG0139_RS114625 or udk [WP_001227823.1].
- Uridine + UTP => H+ + UDP + UMP in the cytosol. uridine kinase (UTP:Uridine) (EC 2.7.1.48), encoded by SAG0139_RS114625.
- dCTP + Uridine => dCDP + H+ + UMP in the cytosol. uridine kinase (dCTP:Uridine) (EC 2.7.1.48), encoded by SAG0139_RS114625.
- dUTP + Uridine => dUDP + H+ + UMP in the cytosol. uridine kinase (dUTP:Uridine) (EC 2.7.1.48), encoded by SAG0139_RS114625.
- dATP + Uridine => dADP + H+ + UMP in the cytosol. uridine kinase (dATP:Uridine) (EC 2.7.1.48), encoded by SAG0139_RS114625.
- dGTP + Uridine => dGDP + H+ + UMP in the cytosol. uridine kinase (dGTP:Uridine) (EC 2.7.1.48), encoded by SAG0139_RS114625.
- dTTP + Uridine => dTDP + H+ + UMP in the cytosol. uridine kinase (dTTP:Uridine) (EC 2.7.1.48), encoded by SAG0139_RS114625.
- alpha-D-Ribose 5-phosphate + uracil <=> H2O + Pseudouridine 5-phosphate in the cytosol. yUMP synthetase (EC 4.2.1.70), encoded by (SAG0139_RS115415 and SAG0139_RS116005) or unknown genes and SAG0139_RS117365 and (SAG0139_RS114505 or SAG0139_RS112220) and (WP_001222207.1 or SAG0139_RS111725) and unknown gene).

Genes: 1154863.3.1228_5.peg, 1154863.3.1226_1.peg, 1154863.3.1227_4.peg, 1154863.3.767_4.peg, 1154863.3.1060_19.peg, 1154863.3.1535_9.peg, 1154863.3.1229_6.peg, 1154863.3.2059_6.peg, 1154863.3.1231_14.peg, 1154863.3.1230_13.peg, SAG0139_RS114625, udk, SAG0139_RS115415, SAG0139_RS116005, SAG0139_RS117365, SAG0139_RS114505, SAG0139_RS112220, WP_001222207.1, SAG0139_RS111725

Subsystem: Pyrimidine synthesis